One subsystem of Path2Models BMID000000141908, a genome-scale metabolic model of Dickeya dadantii (strain 3937): 20 reactions and 29 genes.
The model assigns no subsystems; reactions are grouped by the KEGG pathway of their KEGG reaction, so a group may be only a fragment of its pathway. Arrows are two-way because the pipeline did not curate directions.

1. D-glycero-beta-D-manno-heptose-7-phosphate aldose-ketose-isomerase, EC 5.3.1.28
   sedoheptulose 7-phosphate(2-) <=> D-glycero-beta-D-manno-heptose 7-phosphate  (intracellular)
   Genes: Dda3937_00927

2. ATP:D-glycero-beta-D-manno-heptose 7-phosphate 1-phosphotransferase, EC 2.7.1.167
   H(+) + D-glycero-beta-D-manno-heptose 1,7-bisphosphate + ADP <=> D-glycero-beta-D-manno-heptose 7-phosphate + ATP  (intracellular)
   Genes: Dda3937_00178

3. D-glycero-beta-D-manno-heptose 1,7-bisphosphate 7-phosphohydrolase, EC 3.1.3.82
   D-glycero-beta-D-manno-heptose 1,7-bisphosphate + H2O <=> D-glycero-beta-D-manno-heptose 1-phosphate + phosphate  (intracellular)
   Genes: Dda3937_04390 or MetaCyc_GHFQ_3684_MONOMER

4. ATP:D-glycero-beta-D-manno-heptose 1-phosphate adenylyltransferase, EC 2.7.7.70
   H(+) + D-glycero-beta-D-manno-heptose 1-phosphate + ATP <=> diphosphate(3-) + ADP-D-glycero-D-manno-heptose(2-)  (intracellular)
   Genes: Dda3937_00178 or MetaCyc_GHFQ_3739_MONOMER

5. ADP-D-glycero-D-manno-heptose 6-epimerase, EC 5.1.3.20
   ADP-D-glycero-D-manno-heptose(2-) <=> ADP-L-glycero-beta-D-manno-heptose  (intracellular)
   Genes: Dda3937_02041 or MetaCyc_GHFQ_4441_MONOMER

6. CTP:3-deoxy-D-manno-octulosonate cytidylyltransferase, EC 2.7.7.38
   H(+) + diphosphate(3-) + CMP-3-deoxy-D-manno-octulosonate <=> CTP(3-) + 3-deoxy-D-manno-octulosonate  (intracellular)
   Genes: Dda3937_03202 or MetaCyc_GHFQ_2142_MONOMER

7. 3-Deoxy-D-manno-octulosonate-8-phosphate 8-phosphohydrolase, EC 3.1.3.45
   phosphate + 3-deoxy-D-manno-octulosonate <=> 8-phosphonato-3-deoxy-D-manno-oct-2-ulosonate(3-) + H2O  (intracellular)
   Genes: Dda3937_00686 or MetaCyc_GHFQ_322_MONOMER

8. phosphoenolpyruvate:D-arabinose-5-phosphate C-(1-carboxyvinyl)transferase (phosphate-hydrolysing, 2-carboxy-2-oxoethyl-forming), EC 2.5.1.55, 4.1.2.16
   D-arabinose 5-phosphate + H2O + phosphoenolpyruvate <=> 8-phosphonato-3-deoxy-D-manno-oct-2-ulosonate(3-) + phosphate  (intracellular)
   Genes: Dda3937_00038 or MetaCyc_GHFQ_2383_MONOMER

9. R05075, EC 2.3.1.-
   holo-[acyl-carrier protein] + Kdo2-lipid A(6-) <=> (KDO)2-(lauroyl)-lipid IVA + myristoyl-[acyl-carrier protein]  (intracellular)
   Genes: Dda3937_04573

10. R05146, EC 2.3.1.-
   (KDO)2-(lauroyl)-lipid IVA + holo-[acyl-carrier protein] <=> a dodecanoyl-[acp] + (KDO)2-lipid IVA  (intracellular)
   Genes: Dda3937_03561 or MetaCyc_GHFQ_736_MONOMER or MetaCyc_GHFQ_2866_MONOMER

11. CMP-3-deoxy-D-manno-oct-2-ulosonate:(KDO)-lipid IVA 3-deoxy-D-manno-oct-2-ulosonate transferase, EC 2.4.99.13
   H(+) + CMP + (KDO)2-lipid IVA <=> (KDO)-lipid IVA + CMP-3-deoxy-D-manno-octulosonate  (intracellular)
   Genes: Dda3937_02033 or MetaCyc_GHFQ_4449_MONOMER

12. CMP-3-deoxy-D-manno-oct-2-ulosonate:lipid IVA 3-deoxy-D-manno-oct-2-ulosonate transferase, EC 2.4.99.12
   H(+) + (KDO)-lipid IVA + CMP <=> lipid IVA(4-) + CMP-3-deoxy-D-manno-octulosonate  (intracellular)
   Genes: Dda3937_02033 or MetaCyc_GHFQ_4449_MONOMER

13. ATP:2,3,2',3'-tetrakis(3-hydroxytetradecanoyl)-D-glucosaminyl-beta-D-1,6-glucosaminyl-alpha-phosphate 4-O'-phosphotransferase, EC 2.7.1.130
   H(+) + lipid IVA(4-) + ADP <=> lipid A disaccharide + ATP  (intracellular)
   Genes: Dda3937_03204 or MetaCyc_GHFQ_2140_MONOMER

14. UDP-2,3-bis(3-hydroxytetradecanoyl)glucosamine:2,3-bis-(3-hydroxytetradecanoyl)-alpha-D-glucosaminyl-1-phosphate 2,3-bis(3-hydroxytetradecanoyl)-glucosaminyltransferase, EC 2.4.1.182
   H(+) + lipid A disaccharide + UDP <=> UDP-2,3-bis(3-hydroxytetradecanoyl)-D-glucosamine(2-) + lipid X(2-)  (intracellular)
   Genes: Dda3937_01889 or MetaCyc_GHFQ_1116_MONOMER

15. UDP-2,3-bis[(3R)-3-hydroxymyristoyl]-alpha-D-glucosamine 2,3-bis[(3R)-3-hydroxymyristoyl]-beta-D-glucosaminyl 1-phosphate phosphohydrolase, EC 3.6.1.54
   2 H(+) + lipid X(2-) + UMP(2-) <=> UDP-2,3-bis(3-hydroxytetradecanoyl)-D-glucosamine(2-) + H2O  (intracellular)
   Genes: Dda3937_01681 or MetaCyc_GHFQ_3307_MONOMER

16. (3R)-3-hydroxymyristoyl-[acyl-carrier protein]:UDP-3-O-[(3R)-3-hydroxymyristoyl]-alpha-D-glucosamine N-acetyltransferase, EC 2.3.1.191
   UDP-2,3-bis(3-hydroxytetradecanoyl)-D-glucosamine(2-) + holo-[acyl-carrier protein] <=> (3R)-3-Hydroxytetradecanoyl-[acyl-carrier protein] + UDP-3-O-[(3R)-3-hydroxytetradecanoyl]-D-glucosamine(1-)  (intracellular)
   Genes: Dda3937_01886

17. (R)-3-Hydroxytetradecanoly-[acyl-carrier-protein]:UDP-N-acetyl-glucosamine 3-O-(3-hydroxytetradecanoyl)transferase, EC 2.3.1.129
   UDP-3-O-[(3R)-3-hydroxytetradecanoyl]-N-acetyl-alpha-D-glucosamine + holo-[acyl-carrier protein] <=> (3R)-3-Hydroxytetradecanoyl-[acyl-carrier protein] + UDP-N-acetyl-alpha-D-glucosamine(2-)  (intracellular)
   Genes: Dda3937_01888

18. UDP-3-O-[(3R)-3-hydroxymyristoyl]-N-acetylglucosamine amidohydrolase, EC 3.5.1.108
   H2O + UDP-3-O-[(3R)-3-hydroxytetradecanoyl]-N-acetyl-alpha-D-glucosamine <=> UDP-3-O-[(3R)-3-hydroxytetradecanoyl]-D-glucosamine(1-) + acetate  (intracellular)
   Genes: Dda3937_02232 or MetaCyc_GHFQ_3932_MONOMER

19. D-glycero-alpha-D-manno-heptose 1,7-bisphosphate 7-phosphohydrolase, EC 3.1.3.83
   H2O + D-glycero-alpha-D-manno-heptose 1,7-bisphosphate <=> D-glycero-alpha-D-manno-heptose 1-phosphate + phosphate  (intracellular)
   Genes: Dda3937_04390

20. D-glycero-alpha-D-manno-heptose 7-phosphate aldose-ketose-isomerase, EC 5.3.1.28
   sedoheptulose 7-phosphate(2-) <=> D-glycero-alpha-D-manno-heptose 7-phosphate  (intracellular)
   Genes: Dda3937_00927

Subsystem: Lipopolysaccharide biosynthesis